# 2-Oxocarboxylic acid metabolism - Streptomyces sp. 11-1-2
KEGG pathway strq01210
Organism: Streptomyces sp. 11-1-2 (Prokaryotes > Bacteria > Actinomycetota > Streptomyces)
Projected from a reference pathway through KEGG orthologs, so not all of it need apply to this organism.
Only part of this genome's gene assignments is listed here.
Class: Pathway map

[Leucine biosynthesis, 2-oxoisovalerate => 2-oxoisocaproate (module M00432, complete in this genome)]
(1) 3-Methyl-2-oxobutanoic acid + Acetyl-CoA => alpha-Isopropylmalate. Reaction R01213.
(2) alpha-Isopropylmalate => (2R,3S)-3-Isopropylmalate. alpha-Isopropylmalate <=> 2-Isopropylmaleate + H2O (R03968, EC 4.2.1.33). Catalysed by 3-isopropylmalate/(R)-2-methylmalate dehydratase large subunit: leuC (CGL27_32760); 3-isopropylmalate/(R)-2-methylmalate dehydratase small subunit: leuD (CGL27_32765). Then: (2R,3S)-3-Isopropylmalate <=> 2-Isopropylmaleate + H2O (R04001, EC 4.2.1.33). Catalysed by 3-isopropylmalate/(R)-2-methylmalate dehydratase large subunit: leuC; 3-isopropylmalate/(R)-2-methylmalate dehydratase small subunit: leuD.
(3) (2R,3S)-3-Isopropylmalate => 4-Methyl-2-oxopentanoate. Reaction R04426 then R01652.

[Further reactions]
  3-Methyl-2-oxobutanoic acid <=> L-Valine. L-Valine + 2-Oxoglutarate <=> 3-Methyl-2-oxobutanoic acid + L-Glutamate (R01214, EC 2.6.1.42). Catalysed by branched-chain amino acid aminotransferase: CGL27_38280.
  (S)-3-Methyl-2-oxopentanoic acid <=> L-Isoleucine. L-Isoleucine + 2-Oxoglutarate <=> (S)-3-Methyl-2-oxopentanoic acid + L-Glutamate (R02199, EC 2.6.1.42). Catalysed by branched-chain amino acid aminotransferase: CGL27_38280.
  N-Acetyl-L-glutamate => N-Acetyl-L-glutamate 5-phosphate. ATP + N-Acetyl-L-glutamate <=> ADP + N-Acetyl-L-glutamate 5-phosphate (R02649, EC 2.7.2.8). Catalysed by acetylglutamate kinase: argB (CGL27_37995).
  (R)-2-Methylmalate => 2-Methylmaleate. (R)-2-Methylmalate <=> 2-Methylmaleate + H2O (R03896, EC 4.2.1.35). Catalysed by 3-isopropylmalate/(R)-2-methylmalate dehydratase large subunit: leuC; 3-isopropylmalate/(R)-2-methylmalate dehydratase small subunit: leuD.
  2-Methylmaleate => D-erythro-3-Methylmalate. 2-Methylmaleate + H2O <=> D-erythro-3-Methylmalate (R03898, EC 4.2.1.35). Catalysed by 3-isopropylmalate/(R)-2-methylmalate dehydratase large subunit: leuC; 3-isopropylmalate/(R)-2-methylmalate dehydratase small subunit: leuD.
  L-Aspartate 4-semialdehyde => L-2,4-Diaminobutanoate. L-Glutamate + L-Aspartate 4-semialdehyde <=> 2-Oxoglutarate + L-2,4-Diaminobutanoate (R06977, EC 2.6.1.76). Catalysed by diaminobutyrate-2-oxoglutarate transaminase: CGL27_46100.
  Links 2-Oxoglutarate + L-Phenylalanine and L-Glutamate + Phenylpyruvate. L-Phenylalanine + 2-Oxoglutarate <=> Phenylpyruvate + L-Glutamate (R00694, EC 2.6.1.1). Catalysed by aspartate aminotransferase: CGL27_00390, CGL27_03020, CGL27_39095.
  Links 2-Oxoglutarate + L-Tyrosine and L-Glutamate + 3-(4-Hydroxyphenyl)pyruvate. L-Tyrosine + 2-Oxoglutarate <=> 3-(4-Hydroxyphenyl)pyruvate + L-Glutamate (R00734, EC 2.6.1.1). Catalysed by aspartate aminotransferase: CGL27_00390, CGL27_03020, CGL27_39095.
  2-Oxoglutarate => Succinyl-CoA. 2-Oxoglutarate + CoA + NAD+ <=> Succinyl-CoA + CO2 + NADH + H+ (R08549, EC 1.2.1.105). Catalysed by dihydrolipoyl dehydrogenase: lpdA (CGL27_14690), lpdA (CGL27_45030).
  2-Oxoadipate => Glutaryl-CoA. 2-Oxoadipate + CoA + NAD+ <=> Glutaryl-CoA + CO2 + NADH + H+ (R01933, EC 1.2.1.-). Catalysed by dihydrolipoyl dehydrogenase: lpdA.
  Pyruvate => Acetyl-CoA. Pyruvate + CoA + NAD+ <=> Acetyl-CoA + CO2 + NADH + H+ (R00209, EC 1.2.1.104). Catalysed by dihydrolipoyl dehydrogenase: lpdA; pyruvate dehydrogenase E2 component (dihydrolipoyllysine-residue acetyltransferase): sucB (CGL27_14695).
  3-Methyl-2-oxobutanoic acid => 2-Methylpropanoyl-CoA. 3-Methyl-2-oxobutanoic acid + CoA + NAD+ <=> 2-Methylpropanoyl-CoA + CO2 + NADH + H+ (R01210, EC 1.2.1.25). Catalysed by 2-oxoisovalerate dehydrogenase E1 component subunit alpha: pdhA (CGL27_24565); dihydrolipoyl dehydrogenase: lpdA.
  2-Oxobutanoate <=> (S)-2-Aminobutanoate. (S)-2-Aminobutanoate + 2-Oxoglutarate <=> 2-Oxobutanoate + L-Glutamate (R10991, EC 2.6.1.42). Catalysed by branched-chain amino acid aminotransferase: CGL27_38280.
  (S)-3-Methyl-2-oxopentanoic acid => (S)-2-Methylbutanoyl-CoA. (S)-3-Methyl-2-oxopentanoic acid + CoA + NAD+ <=> (S)-2-Methylbutanoyl-CoA + CO2 + NADH + H+ (R03171, EC 1.2.1.25). Catalysed by 2-oxoisovalerate dehydrogenase E1 component subunit alpha: pdhA; dihydrolipoyl dehydrogenase: lpdA.
  Oxaloacetate <=> L-Aspartate. L-Aspartate + 2-Oxoglutarate <=> Oxaloacetate + L-Glutamate (R00355, EC 2.6.1.1). Catalysed by aspartate aminotransferase: CGL27_00390, CGL27_03020, CGL27_39095.
  alpha-Isopropylmalate => (2R,3S)-3-Isopropylmalate. (2R,3S)-3-Isopropylmalate <=> alpha-Isopropylmalate (R10170, EC 4.2.1.33). Catalysed by 3-isopropylmalate/(R)-2-methylmalate dehydratase large subunit: leuC; 3-isopropylmalate/(R)-2-methylmalate dehydratase small subunit: leuD.
  4-Methyl-2-oxopentanoate <=> L-Leucine. L-Leucine + 2-Oxoglutarate <=> 4-Methyl-2-oxopentanoate + L-Glutamate (R01090, EC 2.6.1.42). Catalysed by branched-chain amino acid aminotransferase: CGL27_38280.
  4-Methyl-2-oxopentanoate => 3-Methylbutanoyl-CoA. 4-Methyl-2-oxopentanoate + CoA + NAD+ <=> 3-Methylbutanoyl-CoA + CO2 + NADH + H+ (R01651, EC 1.2.1.25). Catalysed by 2-oxoisovalerate dehydrogenase E1 component subunit alpha: pdhA; dihydrolipoyl dehydrogenase: lpdA.
  2-(2'-Methylthio)ethylmalic acid <=> 3-(2'-Methylthio)ethylmalic acid (R08620, EC 4.2.1.170). Catalysed by 3-isopropylmalate/(R)-2-methylmalate dehydratase large subunit: leuC.
  Links 2-Oxo-5-methylthiopentanoic acid and Homomethionine. 2-Oxo-5-methylthiopentanoic acid + L-Amino acid <=> Homomethionine + 2-Oxo acid (R08622, EC 2.6.1.-). Catalysed by branched-chain amino acid aminotransferase: CGL27_38280.
  2-(3'-Methylthio)propylmalic acid <=> 3-(3'-Methylthio)propylmalic acid (R08624, EC 4.2.1.170). Catalysed by 3-isopropylmalate/(R)-2-methylmalate dehydratase large subunit: leuC.
  Links 2-Oxo-6-methylthiohexanoic acid and Dihomomethionine. 2-Oxo-6-methylthiohexanoic acid + L-Amino acid <=> Dihomomethionine + 2-Oxo acid (R08626, EC 2.6.1.-). Catalysed by branched-chain amino acid aminotransferase: CGL27_38280.
  2-(4'-Methylthio)butylmalic acid <=> 3-(4'-Methylthio)butylmalic acid (R08628, EC 4.2.1.170). Catalysed by 3-isopropylmalate/(R)-2-methylmalate dehydratase large subunit: leuC.
  2-(5'-Methylthio)pentylmalic acid <=> 3-(5'-Methylthio)pentylmalic acid (R08634, EC 4.2.1.170). Catalysed by 3-isopropylmalate/(R)-2-methylmalate dehydratase large subunit: leuC.
  2-(6'-Methylthio)hexylmalic acid <=> 3-(6'-Methylthio)hexylmalic acid (R08641, EC 4.2.1.170). Catalysed by 3-isopropylmalate/(R)-2-methylmalate dehydratase large subunit: leuC.
  2-(7'-Methylthio)heptylmalic acid <=> 3-(7'-Methylthio)heptylmalic acid (R08645, EC 4.2.1.170). Catalysed by 3-isopropylmalate/(R)-2-methylmalate dehydratase large subunit: leuC.

[Modules complete in this genome]
  Valine/isoleucine biosynthesis, pyruvate => valine / 2-oxobutanoate => isoleucine (M00019)
  Ectoine biosynthesis, aspartate => ectoine (M00033)
  Citrate cycle, second carbon oxidation, 2-oxoglutarate => oxaloacetate (M00011)
  Leucine biosynthesis, 2-oxoisovalerate => 2-oxoisocaproate (M00432)
